Pathway: Secondary bile acid biosynthesis - Escherichia coli O44:H18 042 (EAEC)
KEGG pathway elo00121
Organism: Escherichia coli O44:H18 042 (EAEC) (Prokaryotes > Bacteria > Enterobacteria > Escherichia)
Projected from a reference pathway through KEGG orthologs, so not all of it need apply to this organism.
Class: Metabolism > Lipid metabolism

[Genes]
* hdhA (EC042_1787): 7-alpha-hydroxysteroid dehydrogenase [K00076; EC 1.1.1.159]
